AGORA2 Enterococcus faecium U0317: Purine catabolism
Organism: Enterococcus faecium U0317
15 reactions and 18 genes.

1. 5aizc decarboxylase (5AIZCDC), EC 4.1.1.21
   5-amino-1-(5-phospho-D-ribosyl)imidazole-4-carboxylate + H+ => 5-amino-1-(5-phospho-D-ribosyl)imidazole + CO2  (cytosol)
   Genes: (EFMU0317_RS07275 and EFMU0317_RS07270) or EFMU0317_RS07275 or EFMU0317_RS07270 or (WP_002287561.1 or tdc [WP_002286400.1])

2. 5-Hydroxyisourate amidohydrolase (5HISAH)
   5-Hydroxyisourate + H2O <=> 5-Hydroxy-2-oxo-4-ureido-2,5-dihydro-1H-imidazole-5-carboxylate + H+  (cytosol)
   Genes: E6A31_RS06350 [WP_002288875.1] or EFMU0317_RS09170

3. Adenosine Deaminase (ADA), EC 3.5.4.4
   Adenosine + H2O + H+ => Inosine + Ammonium  (cytosol)
   Genes: E6A31_RS07725 [WP_002300943.1]

4. Purine-Nucleoside Phosphorylase (Inosine) (PUNP5), EC 2.4.2.1, 2.4.2.15
   Inosine + phosphate <=> Hypoxanthine + alpha-D-Ribose 1-phosphate  (cytosol)
   Genes: (EFMU0317_RS17445 or EFMU0317_RS17440) or (deoD [WP_002289197.1] or E6A31_RS00285 [WP_002289198.1])

5. Purine-Nucleoside Phosphorylase (Deoxyinosine) (PUNP6), EC 2.4.2.1, 2.4.2.4
   Deoxyinosine + phosphate <=> 2-Deoxy-D-ribose 1-phosphate + Hypoxanthine  (cytosol)
   Genes: (EFMU0317_RS17445 or EFMU0317_RS17440) or (E6A31_RS00285 [WP_002289198.1] or deoD [WP_002289197.1])

6. Purine-Nucleoside Phosphorylase (Deoxyadenosine) (PUNP2), EC 2.4.2.1
   2-deoxyadenosine + phosphate <=> 2-Deoxy-D-ribose 1-phosphate + Adenine  (cytosol)
   Genes: (EFMU0317_RS17445 or EFMU0317_RS17440) or (deoD [WP_002289197.1] or E6A31_RS00285 [WP_002289198.1])

7. Purine-Nucleoside Phosphorylase (Deoxyguanosine) (PUNP4), EC 2.4.2.1, 2.4.2.4
   Deoxyguanosine + phosphate <=> 2-Deoxy-D-ribose 1-phosphate + Guanine  (cytosol)
   Genes: (EFMU0317_RS17445 or EFMU0317_RS17440) or (E6A31_RS00285 [WP_002289198.1] or deoD [WP_002289197.1])

8. Guanine Deaminase (GUAD), EC 3.5.4.3
   Guanine + H2O + H+ => Ammonium + Xanthine  (cytosol)
   Genes: E6A31_RS07725 [WP_002300943.1]

9. Xanthine hydrolysis (XNTHNH)
   H2O + Xanthine <=> 5-Ureido-4-imidazole carboxylate + H+  (cytosol)
   Genes: EFMU0317_RS04935

10. xanthine phosphoribosyltransferase (XPPT), EC 2.4.2.22, 2.4.2.8
   5-Phospho-alpha-D-ribose 1-diphosphate + Xanthine => Diphosphate + Xanthosine 5-phosphate  (cytosol)
   Genes: EFMU0317_RS17015 or (E6A31_RS05590 [WP_002295469.1] or EFMU0317_RS07260)

11. Purine-Nucleoside Phosphorylase (Guanosine) (PUNP3), EC 2.4.2.1, 2.4.2.15
   Guanosine + phosphate <=> Guanine + alpha-D-Ribose 1-phosphate  (cytosol)
   Genes: (EFMU0317_RS17445 or EFMU0317_RS17440) or (E6A31_RS00285 [WP_002289198.1] or deoD [WP_002289197.1])

12. Purine nucleoside:orthophosphate ribosyltransferase (PNSDOPRT)
   Nebularine + phosphate <=> Purine + alpha-D-Ribose 1-phosphate  (cytosol)
   Genes: deoD [WP_002289197.1] or E6A31_RS00285 [WP_002289198.1]

13. Urate-3-ribonucleoside:orthophosphate D-ribosyltransferase (URNRT)
   phosphate + Urate-3-ribonucleoside <=> alpha-D-Ribose 1-phosphate + Urate  (cytosol)
   Genes: E6A31_RS00245 [WP_002289207.1] or EFMU0317_RS17400

14. adenosine hydrolase (ADNUC), EC 3.2.2.8
   Adenosine + H2O => Adenine + D-ribose  (cytosol)
   Genes: E6A31_RS09135 [WP_002303490.1]

15. N-Formiminoglycine hydroxylase (FGLYH)
   N-Formimidoylglycine <=> 4-Imidazolone + H2O + H+  (cytosol)
   Genes: EFMU0317_RS04935

Genes: EFMU0317_RS07275, EFMU0317_RS07270, WP_002287561.1, tdc, E6A31_RS06350, EFMU0317_RS09170, E6A31_RS07725, E6A31_RS09135, EFMU0317_RS04935, deoD, E6A31_RS00285, EFMU0317_RS17445, EFMU0317_RS17440, E6A31_RS00245, EFMU0317_RS17400, EFMU0317_RS17015, E6A31_RS05590, EFMU0317_RS07260